KBase model GCF_000011345.1: beta-Alanine metabolism
Organism: Thermosynechococcus vestitus BP-1
4 reactions and 3 genes.
The model file names no subsystems; reactions are grouped by the subsystem or pathway that their identifiers have in BiGG, VMH, KEGG or MetaCyc, so a group may be only a fragment of its pathway.

1. L-Alanine:3-oxopropanoate aminotransferase, EC 2.6.1.18
   L-Alanine + 3-Oxopropanoate <-> Pyruvate + beta-Alanine  (cytosol)
   Genes: tlr0408

2. 3-aminopropanal:NAD+ oxidoreductase, EC 1.2.1.-, 1.2.1.19, 1.2.1.3
   NADH + 2 H+ + beta-Alanine <-> H2O + NAD + 3-Aminopropanal  (cytosol)
   Genes: tll1903

3. (R)-Pantoate:beta-alanine ligase (AMP-forming), EC 6.3.2.1
   ATP + beta-Alanine + Pantoate -> PPi + AMP + 2 H+ + PAN  (cytosol)
   Genes: tll2450

4. L-aspartate 1-carboxy-lyase (beta-alanine-forming), EC 4.1.1.11, 4.1.1.15
   L-Aspartate + H+ -> CO2 + beta-Alanine  (cytosol)

Genes: tlr0408, tll1903, tll2450